A KEGG organism pathway
Organism: Bifidobacterium animalis subsp. lactis AD011 (Prokaryotes > Bacteria > Actinomycetota > Bifidobacterium)
The steps and any description are KEGG's general ones. This genome's genes are matched to them by orthology.

## Reactions
Hexadecanoic acid <=> Palmitoyl-CoA. ATP + Hexadecanoic acid + CoA <=> AMP + Palmitoyl-CoA + Diphosphate (R01280, EC 6.2.1.3). Catalysed by long-chain-fatty-acid---CoA ligase: fadD (BLA_1206), fadD (BLA_1293), fadD (BLA_1419).
Primary alcohol <=> Aldehyde. Primary alcohol + NAD+ <=> Aldehyde + NADH + H+ (R00623, EC 1.1.1.1). Catalysed by acetaldehyde dehydrogenase / alcohol dehydrogenase: adh (BLA_0358).

## Compounds on the reference map, across all species
CoA; Acetyl-CoA; Aldehyde; Butanoyl-CoA; Palmitoyl-CoA; Fatty acid; Primary alcohol; Acyl-carrier protein; Hexadecanoic acid; Acetoacetyl-CoA; Reduced rubredoxin; Oxidized rubredoxin; Glutarate; Hexadecanal; Glutaryl-CoA; Long-chain fatty acid; 1-Hexadecanol; Crotonoyl-CoA; (S)-3-Hydroxybutanoyl-CoA; Alkane; Lauroyl-CoA; Octanoyl-CoA; Tetradecanoyl-CoA; L-Palmitoylcarnitine; 2-trans-Dodecenoyl-CoA; omega-Hydroxy fatty acid; (R)-3-Hydroxybutanoyl-CoA; alpha-Hydroxy fatty acid; (S)-3-Hydroxyhexadecanoyl-CoA; 3-Oxopalmitoyl-CoA; (S)-3-Hydroxytetradecanoyl-CoA; 3-Oxotetradecanoyl-CoA; (S)-3-Hydroxydodecanoyl-CoA; 3-Oxododecanoyl-CoA; (S)-Hydroxydecanoyl-CoA; 3-Oxodecanoyl-CoA; (S)-3-Hydroxyoctanoyl-CoA; 3-Oxooctanoyl-CoA; (S)-Hydroxyhexanoyl-CoA; 3-Oxohexanoyl-CoA; Hexanoyl-CoA; trans-Hex-2-enoyl-CoA; trans-Hexadec-2-enoyl-CoA; trans-Tetradec-2-enoyl-CoA; Decanoyl-CoA; trans-Dec-2-enoyl-CoA; trans-Oct-2-enoyl-CoA; trans,cis-Lauro-2,6-dienoyl-CoA; cis,cis-3,6-Dodecadienoyl-CoA; Long-chain acyl-[acyl-carrier protein]

Name of this pathway: Fatty acid degradation - Bifidobacterium animalis subsp. lactis AD011
KEGG pathway bla00071
Class: Metabolism > Lipid metabolism

## Modules complete in this genome
beta-Oxidation, acyl-CoA synthesis (M00086)

## Related pathways
Citrate cycle (TCA cycle); Fatty acid biosynthesis; Glycerolipid metabolism; Glyoxylate and dicarboxylate metabolism; Butanoate metabolism
